Cofactor and Prosthetic Group Metabolism in an organism or community that the file does not name
Subsystem of SRR9220658.asm1 (Gibbons-Lab/2021_microbiome_course_data), a genome-scale metabolic model of an organism or community that the file does not name. It holds 22 reactions and 28 genes.
The model file names no subsystems; reactions are grouped by the subsystem or pathway that their identifiers have in BiGG, VMH, KEGG or MetaCyc, so a group may be only a fragment of its pathway.

reaction | equation | compartment | EC | gene rule | PMID
AKP1_2: Alkaline phosphatase (Dihydroneopterin) | 2-Amino-4-hydroxy-6-(erythro-1,2,3-trihydroxypropyl)dihydropteridine triphosphate + 3 H2O -> Dihydroneopterin + 2 H+ + 3 Phosphate | cytosol | - | k141_203_111 | -
GTPCII_1: GTP cyclohydrolase II | GTP + 3 H2O -> 2 5 Diamino 6 hydroxy 4 5 phosphoribosylamino pyrimidine + Formate + 2 H+ + Diphosphate | cytosol | - | k141_123_37 | -
GTPDPK_1: ATP:GTP 3'-diphosphotransferase | ATP + GTP -> AMP + Guanosine 3'-diphosphate 5'-triphosphate + H+ | cytosol | 2.7.6.5 | k141_113_7 | -
HMPK1_1: Hydroxymethylpyrimidine kinase (ATP) | 4-Amino-5-hydroxymethyl-2-methylpyrimidine + ATP -> 4-Amino-2-methyl-5-phosphomethylpyrimidine + ADP + H+ | cytosol | - | k141_96_150 | -
HPPK2_1: 6-hydroxymethyl-dihydropterin pyrophosphokinase | 6-hydroxymethyl dihydropterin + ATP -> 6-hydroxymethyl-dihydropterin pyrophosphate + AMP + H+ | cytosol | - | k141_168_305 | -
LIPATPT_2: Lipoate-ATP adenylate transferase | ATP + H+ + Lipoate -> Lipoyl-AMP + Diphosphate | cytosol | - | k141_168_147 | -
NMNHYD_1: Nicotinamide ribonucleotide phosphohydrolase | H2O + NMN -> Phosphate + N Ribosylnicotinamide | cytosol | - | k141_167_111 | -
PNP_1: Purine-nucleoside phosphorylase | Phosphate + N Ribosylnicotinamide <-> Nicotinamide + Alpha-D-Ribose 1-phosphate + H+ | cytosol | - | k141_168_145 | -
NP1_1: Nucleotide phosphatase | Nicotinate D-ribonucleoside + Phosphate <-> Nicotinate + Alpha-D-Ribose 1-phosphate + H+ | cytosol | - | k141_168_145 | -
PANTS_1: Pantothenate synthase | Beta-Alanine + ATP + (R)-Pantoate -> AMP + (R)-Pantothenate + Diphosphate + H+ | cytosol | - | k141_168_297 | -
PPNCL2_1: Phosphopantothenate-cysteine ligase | D-4'-Phosphopantothenate + CTP + L-Cysteine -> N-((R)-4-Phosphopantothenoyl)-L-cysteine + CMP + Diphosphate + H+ | cytosol | - | k141_113_18 | -
PYDXK_1: Pyridoxal kinase | ATP + Pyridoxal -> ADP + Pyridoxal 5'-phosphate + H+ | cytosol | - | k141_96_150 | -
RBFSa_1: Riboflavin synthase | 4-(1-D-Ribitylamino)-5-aminouracil + 3,4-dihydroxy-2-butanone 4-phosphate -> 6,7-Dimethyl-8-(1-D-ribityl)lumazine + 2 H2O + Phosphate | cytosol | - | k141_203_79 | -
SMIA1: Staphyloferrin A Mediated Iron Acquisition | Fe2+ + Staphyloferrin A <-> Iron bound extracellular staphyloferrin A | extracellular space | - | k141_118_143 and k141_118_144 and k141_118_145 | -
SMIB1: Staphyloferrin B Mediated Iron Acquisition | Fe2+ + Staphyloferrin B <-> Iron bound extracellular staphyloferrin B | extracellular space | - | k141_118_143 and k141_118_144 and k141_118_145 | -
SPODM_1: Superoxide dismutase | 2 Superoxide anion + 2 H+ -> Hydrogen peroxide + O2 | cytosol | - | k141_167_37 | -
THIORDXi: Hydrogen peroxide reductase (thioredoxin) | Hydrogen peroxide + Reduced thioredoxin -> 2 H2O + Oxidized thioredoxin | cytosol | 1.11.1.15, 1.11.1.16 | k141_118_127 or k141_184_65 or k141_93_100 or (k141_118_127 and k141_184_65) or (k141_146_28 and k141_184_65) or (k141_146_28 and k141_195_14) or (k141_146_28 and k141_26_6) or (k141_118_126 and k141_118_127 and k141_184_65) or (k141_118_126 and k141_118_127 and k141_26_6) | -
THZPSN_1: Thiazole phosphate synthesis | ATP + L-Cysteine + 1-deoxy-D-xylulose 5-phosphate + L-Tyrosine -> 4-Hydroxy-benzyl alcohol + 4-Methyl-5-(2-phosphoethyl)-thiazole + L-Alanine + AMP + CO2 + H2O + Diphosphate + H+ | cytosol | - | k141_1_82 | -
UPP3MT_3: Uroporphyrinogen methyltransferase | 2 S-Adenosyl-L-methionine + Uroporphyrinogen III -> 2 S-Adenosyl-L-homocysteine + Dihydrosirohydrochlorin + H+ | cytosol | - | k141_63_183 | -
GCCa_1: Glycine-cleavage complex | GcvH N6-(lipoyl)lysine + Glycine + H+ -> CO2 + S-Aminomethyldihydrolipoylprotein (gcvH) | cytosol | - | k141_145_82 and k141_145_83 | -
GCCb_1: Glycine cleavage complex | S-Aminomethyldihydrolipoylprotein (gcvH) + 5,6,7,8-Tetrahydrofolate -> Dihydrolipolprotein (gcvH) + 5,10-Methylenetetrahydrofolate + Ammonium | cytosol | - | k141_145_81 and k141_145_82 | -
GCCc_1: Glycine-cleavage complex | Dihydrolipolprotein (gcvH) + Nicotinamide adenine dinucleotide <-> GcvH N6-(lipoyl)lysine + H+ + Nicotinamide adenine dinucleotide - reduced | cytosol | - | k141_145_82 and k141_168_279 | -